One subsystem of SRR9275499.asm1 (Gibbons-Lab/2021_microbiome_course_data), a genome-scale metabolic model of an organism or community that the file does not name: 3 reactions and 1 gene.
The model file names no subsystems; reactions are grouped by the subsystem or pathway that their identifiers have in BiGG, VMH, KEGG or MetaCyc, so a group may be only a fragment of its pathway.

1. P52O
   2-Oxoglutarate + Pyridoxamine 5'-phosphate -> D-Glutamate + Pyridoxal 5'-phosphate  (cytosol)

2. Pyridoxine oxidase, EC 1.1.3.12, 1.4.3.5
   O2 + Pyridoxine -> Hydrogen peroxide + Pyridoxal  (cytosol)

3. Pyridoxine:NADP+ 4-oxidoreductase, EC 1.1.1.65
   H+ + Nicotinamide adenine dinucleotide phosphate - reduced + Pyridoxal -> Nicotinamide adenine dinucleotide phosphate + Pyridoxine  (cytosol)
   Genes: k141_41_4

Subsystem: Vitamin B6 metabolism